MAG9 (Sahak212/metabolic_models): lactate fermentation to acetate, CO2 and hydrogen (Desulfovibrionales)
Organism: an organism or community that the file does not name
4 reactions and 6 genes.

reaction | equation | compartment | EC | gene rule | PMID
acetyl-CoA:phosphate acetyltransferase | Phosphate + Acetyl-CoA <-> CoA + Acetylphosphate | cytosol | 2.3.1.8 | contig_201_pilon_pilon_571124_572107 | -
ATP:acetate phosphotransferase | ATP + Acetate <-> ADP + Acetylphosphate | cytosol | 2.7.2.1 | contig_201_pilon_pilon_572148_573353 | -
Hydrogen:ferricytochrome-c3 oxidoreductase | H2 + 2 Ferricytochrome c3 -> 2 H+ + 2 Ferrocytochrome c3 | cytosol | 1.12.2.1 | contig_422_pilon_pilon_30029_31417 and contig_422_pilon_pilon_28943_29863 | -
(R)-Lactate:ferricytochrome-c-553 2-oxidoreductase | D-Lactate + 2 Ferricytochrome c-553 <-> Pyruvate + 2 Ferrocytochrome c-553 | cytosol | 1.1.2.5 | contig_201_pilon_pilon_594890_596257 and contig_201_pilon_pilon_596274_597509 | -

Genes: contig_201_pilon_pilon_571124_572107, contig_201_pilon_pilon_572148_573353, contig_422_pilon_pilon_30029_31417, contig_422_pilon_pilon_28943_29863, contig_201_pilon_pilon_594890_596257, contig_201_pilon_pilon_596274_597509